# Butanoate metabolism - Corynebacterium pseudotuberculosis C231
KEGG pathway cpq00650
Organism: Corynebacterium pseudotuberculosis C231 (Prokaryotes > Bacteria > Actinomycetota > Corynebacterium)
Derived from the reference map by orthology, which does not show that the pathway is active here.
Class: Metabolism > Carbohydrate metabolism

Reactions:
  Succinate semialdehyde => Succinate. Succinate semialdehyde + NAD+ + H2O <=> Succinate + NADH + H+ (R00713, EC 1.2.1.16). Catalysed by succinate-semialdehyde dehydrogenase / glutarate-semialdehyde dehydrogenase: CPC231_09760, CPC231_03220.
  Succinate semialdehyde => Succinate. Succinate semialdehyde + NADP+ + H2O <=> Succinate + NADPH + H+ (R00714, EC 1.2.1.16, 1.2.1.79). Catalysed by succinate-semialdehyde dehydrogenase / glutarate-semialdehyde dehydrogenase: CPC231_09760, CPC231_03220.
  Succinate <=> Fumarate. Quinone + Succinate <=> Hydroquinone + Fumarate (R02164, EC 1.3.5.1). Catalysed by succinate dehydrogenase flavoprotein subunit: sdhA (CPC231_01250); succinate dehydrogenase iron-sulfur subunit: CPC231_01255; succinate dehydrogenase cytochrome b subunit: CPC231_01245.
  Pyruvate => Acetyl-CoA. Acetyl-CoA + Formate <=> CoA + Pyruvate (R00212, EC 2.3.1.54). Catalysed by formate C-acetyltransferase: pflB (CPC231_01295).
  Pyruvate => (S)-2-Acetolactate. (S)-2-Acetolactate + CO2 <=> 2 Pyruvate (R00226, EC 2.2.1.6). Catalysed by acetolactate synthase I/III small subunit: ilvN (CPC231_04475).
  (S)-2-Acetolactate => (R)-Acetoin. (S)-2-Acetolactate <=> (R)-Acetoin + CO2 (R02948, EC 4.1.1.5). Catalysed by acetolactate decarboxylase: budA (CPC231_03955).
  Succinyl-CoA <=> Succinate. Succinyl-CoA + Acetate <=> Acetyl-CoA + Succinate (R10343, EC 2.8.3.18). Catalysed by succinyl-CoA:acetate CoA-transferase: CPC231_08645.

Compounds on the reference map, across all species:
Pyruvate; Acetyl-CoA; L-Glutamate; 2-Oxoglutarate; Succinate; Succinyl-CoA; Fumarate; Methanol; Butanoyl-CoA; Acetoacetate; Acetone; Succinate semialdehyde; Butanoic acid; Acetoacetyl-CoA; 4-Aminobutanoate; (S)-3-Hydroxy-3-methylglutaryl-CoA; (R)-Malate; Diacetyl; (R)-Acetoin; Crotonoyl-CoA; 4-Hydroxybutanoic acid; (R)-3-Hydroxybutanoate; (S)-3-Hydroxybutanoyl-CoA; Maleic acid; Butanal; (S)-Acetoin; Propan-2-ol; Vinylacetyl-CoA; Glutaconyl-1-CoA; Butanoylphosphate; 2-Hydroxyglutarate; (R,R)-Butane-2,3-diol; (S,S)-Butane-2,3-diol; 2-Hydroxyglutaryl-CoA; (R)-3-Hydroxybutanoyl-CoA; (R)-3-((R)-3-Hydroxybutanoyloxy)butanoate; (S)-2-Acetolactate; 1-Butanol; Poly-beta-hydroxybutyrate; 3-Butynoate; 3-Butyn-1-al; 3-Butyn-1-ol; 4-Hydroxybutyryl-CoA; Methyl acetate; meso-2,3-Butanediol; Propane; Butane

Related pathways:
  Glycolysis / Gluconeogenesis; Citrate cycle (TCA cycle); Alanine, aspartate and glutamate metabolism; Arginine and proline metabolism; Pyruvate metabolism; Vitamin B6 metabolism
